# Galactose metabolism - Sporosarcina sp. Te-1
KEGG pathway spoo00052
Organism: Sporosarcina sp. Te-1 (Prokaryotes > Bacteria > Bacilli > Sporosarcina)
Projected from a reference pathway through KEGG orthologs, so not all of it need apply to this organism.
Class: Metabolism > Carbohydrate metabolism

Reactions
D-Tagatose 6-phosphate <=> D-Tagatose 1,6-bisphosphate. D-Tagatose 6-phosphate + ATP <=> D-Tagatose 1,6-bisphosphate + ADP (R03236, EC 2.7.1.11, 2.7.1.144). Catalysed by 6-phosphofructokinase 1: pfkA (J3U78_00780); tagatose 6-phosphate kinase: pfkB (J3U78_19895).
D-Tagatose 1,6-bisphosphate <=> Glycerone phosphate + D-Glyceraldehyde 3-phosphate (R01069, EC 4.1.2.40). Catalysed by tagatose 1,6-diphosphate aldolase GatY/KbaY: J3U78_19890.
D-Tagatose 6-phosphate <=> D-Tagatose 1,6-bisphosphate. CTP + D-Tagatose 6-phosphate <=> CDP + D-Tagatose 1,6-bisphosphate (R03237, EC 2.7.1.11). Catalysed by 6-phosphofructokinase 1: pfkA.
D-Tagatose 6-phosphate <=> D-Tagatose 1,6-bisphosphate. UTP + D-Tagatose 6-phosphate <=> UDP + D-Tagatose 1,6-bisphosphate (R03238, EC 2.7.1.11). Catalysed by 6-phosphofructokinase 1: pfkA.
D-Tagatose 6-phosphate <=> D-Tagatose 1,6-bisphosphate. ITP + D-Tagatose 6-phosphate <=> IDP + D-Tagatose 1,6-bisphosphate (R03239, EC 2.7.1.11). Catalysed by 6-phosphofructokinase 1: pfkA.
